One subsystem of Arnold2014_fum2_Cold_Loopless_100140 (HAHerrmann/FluxSamplingCol0Fum2), a genome-scale metabolic model of Arabidopsis thaliana: 20 reactions and 21 genes.

- ATP + Adenosine 5-phosphate → 2 ADP in the cytosol. adenylate kinase (EC 2.7.4.3), encoded by ADK or AT5G50370 or ADK1. Closed in the default model.
- Adenosine 5-phosphate + ATP → 2 ADP in the chloroplast. adenylate kinase (EC 2.7.4.3), encoded by AT5G35170 or ADK or AMK2.
- ATP + Guanosine diphosphate → H+, proton + ADP + Guanosine triphosphate in the chloroplast. Nucleoside-diphosphate kinase (EC 2.7.4.6), encoded by 6*(NDPK1 or NDPK2). PMID 18823588.
- ATP + H+, proton + Guanosine 5-phosphate → ADP + Guanosine diphosphate in the cytosol. guanylate kinase (EC 2.7.4.8), encoded by GK-1 or AGK2. Closed in the default model.
- Guanosine diphosphate + Reduced thioredoxin → H2O, water + Oxidized thioredoxin + 2-Deoxyguanosine 5-diphosphate in the cytosol. Ribonucleoside-diphosphate reductase (EC 1.17.4.1), encoded by 2*(RNR1) and 2*(RNR2A or TSO2). Closed in the default model.
- H2O, water + Cytidine triphosphate → Cytidine diphosphate + Orthophosphate in the cytosol. Nucleoside-triphosphatase (EC 3.6.1.15), encoded by APY1. Closed in the default model.
- Reduced thioredoxin + Cytidine diphosphate → H2O, water + 2-Deoxycytidine 5-diphosphate + Oxidized thioredoxin in the cytosol. Ribonucleoside-diphosphate reductase (EC 1.17.4.1), encoded by 2*(RNR1) and 2*(RNR2A or TSO2). Closed in the default model.
- H2O, water + 2-Deoxyuridine 5-triphosphate → 2 H+, proton + 2-Deoxyuridine 5-monophosphate + Diphosphate, Pyrophosphate in the cytosol. Deoxyuridine-triphosphatase (EC 3.6.1.23), encoded by 3*(DUT1).
- ATP + H+, proton + Uridine 5-phosphate → Uridine diphosphate + ADP in the cytosol. UMP/CMP kinase (EC 2.7.4.14), encoded by PYR6.
- Reduced thioredoxin + Uridine diphosphate → H2O, water + 2-Deoxyuridine 5-diphosphate + Oxidized thioredoxin in the cytosol. Ribonucleoside-diphosphate reductase (EC 1.17.4.1), encoded by 2*(RNR1) and 2*(RNR2A or TSO2).
- ATP + 2-Deoxyuridine 5-diphosphate → 2-Deoxyuridine 5-triphosphate + ADP in the cytosol. Nucleoside-diphosphate kinase (EC 2.7.4.6), encoded by 6*(NDPK1 or NDPK2). PMID 18823588.
- ATP + Uridine diphosphate → H+, proton + ADP + Uridine triphosphate in the cytosol. Nucleoside-diphosphate kinase (EC 2.7.4.6), encoded by 6*(NDPK1 or NDPK2). PMID 18823588. Closed in the default model.
- ADP + H+, proton + Reduced thioredoxin → 2-Deoxyadenosine 5-diphosphate + Oxidized thioredoxin + H2O, water in the cytosol. Ribonucleoside-diphosphate reductase (EC 1.17.4.1), encoded by 2*(RNR1) and 2*(RNR2A or TSO2). Closed in the default model.
- ATP + 2-Deoxyadenosine 5-diphosphate → ADP + 2-Deoxyadenosine 5-triphosphate in the cytosol. Nucleoside-diphosphate kinase (EC 2.7.4.6), encoded by 6*(NDPK1 or NDPK2). PMID 18823588. Closed in the default model.
- ATP + H+, proton + 2-Deoxythymidine 5-monophosphate → 2-Deoxythymidine 5-diphosphate + ADP in the cytosol. Thymidine monophosphate kinase (EC 2.7.4.9), encoded by ZEU1.
- ATP + 2-Deoxythymidine 5-diphosphate → ADP + 2-Deoxythymidine 5-triphosphate in the cytosol. Nucleoside-diphosphate kinase (EC 2.7.4.6), encoded by 6*(NDPK1 or NDPK2). PMID 18823588.
- 5,10-Methylenetetrahydrofolate + 2-Deoxyuridine 5-monophosphate → Dihydrofolate + 2-Deoxythymidine 5-monophosphate in the cytosol. Thymidylate synthase (EC 2.1.1.45), encoded by THY-1 or AT2G21550.
- ATP + 2-Deoxycytidine 5-diphosphate → ADP + 2-Deoxycytidine 5-triphosphate in the cytosol. Nucleoside-diphosphate kinase (EC 2.7.4.6), encoded by 6*(NDPK1 or NDPK2). PMID 18823588. Closed in the default model.
- ATP + 2-Deoxyguanosine 5-diphosphate → ADP + 2-Deoxyguanosine 5-triphosphate in the cytosol. Nucleoside-diphosphate kinase (EC 2.7.4.6), encoded by 6*(NDPK1 or NDPK2). PMID 18823588. Closed in the default model.
- ATP + Guanosine diphosphate → Guanosine triphosphate + ADP + H+, proton in the cytosol. Nucleoside-diphosphate kinase (EC 2.7.4.6), encoded by 6*(NDPK1 or NDPK2). PMID 18823588. Closed in the default model.

Subsystem: nucleotide metabolism